One subsystem of EMBL GEMs Oxalobacter formigenes HOxBLS, a genome-scale metabolic model of Oxalobacter formigenes HOxBLS: 22 reactions and 8 genes.
The model file names no subsystems; reactions are grouped by the subsystem or pathway that their identifiers have in BiGG, VMH, KEGG or MetaCyc, so a group may be only a fragment of its pathway.

- Acetaldehyde [extracellular space] <=> Acetaldehyde [cytosol]. Acetaldehyde reversible transport, spontaneous (no gene).
- L-Alanine [extracellular space] + Sodium [extracellular space] => L-Alanine [cytosol] + Sodium [cytosol]. Alanine-Sodium symporter, encoded by WP_005876926.1.
- Butyrate (n-C4:0) [extracellular space] + H+ [extracellular space] <=> Butyrate (n-C4:0) [cytosol] + H+ [cytosol]. Butyrate transport via proton symport, reversible, no gene assigned.
- Benzoate [extracellular space] <=> Benzoate [cytosol]. Benzoate transport (diffusion), spontaneous (no gene).
- 1,5-Diaminopentane [cytosol] + H+ [extracellular space] + L-Lysine [extracellular space] => H+ [cytosol] + L-Lysine [cytosol] + 1,5-Diaminopentane [extracellular space]. Lysine/Cadaverine antiporter, no gene assigned.
- CO2 [extracellular space] <=> CO2 [cytosol]. CO2 transporter via diffusion, spontaneous (no gene).
- Ethanolamine [extracellular space] <=> Ethanolamine [cytosol]. Ethanolamine transport via diffusion  extracellular, no gene assigned.
- Guanine [extracellular space] + H+ [extracellular space] => Guanine [cytosol] + H+ [cytosol]. Guanine reversible transport via proton symport, encoded by WP_020995221.1.
- H2O [extracellular space] <=> H2O [cytosol]. H2O transport via diffusion, spontaneous (no gene).
- Hydrogen sulfide [extracellular space] <=> Hydrogen sulfide [cytosol]. H2St, spontaneous (no gene).
- H+ [extracellular space] + Hypoxanthine [extracellular space] => H+ [cytosol] + Hypoxanthine [cytosol]. Hypoxanthine reversible transport via proton symport, encoded by WP_020995221.1.
- H+ [extracellular space] + Potassium [extracellular space] => H+ [cytosol] + Potassium [cytosol]. Potassium reversible transport  via proton symport, encoded by WP_005877517.1.
- Ammonium [extracellular space] <=> Ammonium [cytosol]. Ammonia reversible transport, encoded by WP_005875880.1 (can also be spontaneous).
- O2 [extracellular space] <=> O2 [cytosol]. O2 transport  diffusion, spontaneous (no gene).
- H+ [extracellular space] + Phosphate [extracellular space] <=> H+ [cytosol] + Phosphate [cytosol]. Phosphate reversible transport via symport, encoded by WP_005877987.1.
- Sodium [extracellular space] + (R)-Pantothenate [extracellular space] <=> Sodium [cytosol] + (R)-Pantothenate [cytosol]. Pantothenate sodium symporter, encoded by WP_005878736.1.
- Sodium [extracellular space] + L-Proline [extracellular space] => Sodium [cytosol] + L-Proline [cytosol]. Na+/Proline-L symporter, encoded by WP_005877897.1.
- Ornithine [cytosol] + Putrescine [extracellular space] <=> Putrescine [cytosol] + Ornithine [extracellular space]. Putrescine/ornithine antiporter, encoded by WP_005876159.1.
- Spermidine [cytosol] + H+ [extracellular space] => H+ [cytosol] + Spermidine [extracellular space]. Spermidine transport out via proton antiport, no gene assigned.
- H+ [extracellular space] + Thiamin [extracellular space] => H+ [cytosol] + Thiamin [cytosol]. Thiamine transport in via proton symport, no gene assigned.
- Xanthine [extracellular space] <=> Xanthine [cytosol]. Xanthine reversible transport, no gene assigned.
- H+ [extracellular space] + Xanthosine [extracellular space] <=> H+ [cytosol] + Xanthosine [cytosol]. Xanthosine transport in via proton symport, no gene assigned.

Subsystem: Transport, extracellular